One subsystem of Path2Models BMID000000142398, a genome-scale metabolic model of Chlamydia trachomatis L1/115: 4 reactions and 5 genes.
The model assigns no subsystems; reactions are grouped by the KEGG pathway of their KEGG reaction, so a group may be only a fragment of its pathway. Arrows are two-way because the pipeline did not curate directions.

reaction | equation | compartment | EC | gene rule | PMID
octanoyl-[acp]:sulfur sulfurtransferase | 2 5'-deoxyadenosine + 2 L-methionine zwitterion + Lipoyl-[acp] <-> 2 S-adenosyl-L-methionine + 2 a sulfur acceptor + octanoyl-[acyl-carrier protein] | intracellular | 2.8.1.8 | L1115_00586 | -
protein N6-(octanoyl)lysine:sulfur sulfurtransferase | 2 5'-deoxyadenosine + 2 L-methionine zwitterion + a [lipoyl-carrier protein] N6-lipoyl-L-lysine <-> 2 S-adenosyl-L-methionine + Protein N6-(octanoyl)lysine + 2 a sulfur acceptor | intracellular | 2.8.1.8 | L1115_00586 | -
R07771 | AMP + a [lipoyl-carrier protein] N6-lipoyl-L-lysine <-> lipoyl-AMP(1-) + apoprotein | intracellular | 2.7.7.63 | L1115_00291 or L1115_00525 | -
ATP:lipoate adenylyltransferase | H(+) + lipoate + ATP <-> diphosphate(3-) + lipoyl-AMP(1-) | intracellular | 2.7.7.63 | L1115_00291 or L1115_00525 or MetaCyc_GJU4_299_MONOMER or MetaCyc_GJU4_530_MONOMER | -

Subsystem: Lipoic acid metabolism